One subsystem of 1262889.0 (lanl/friendlyNets), a genome-scale metabolic model of Eubacterium sp. CAG:38: 10 reactions and 9 genes.
The model file names no subsystems; reactions are grouped by the subsystem or pathway that their identifiers have in BiGG, VMH, KEGG or MetaCyc, so a group may be only a fragment of its pathway.

1. ATP:4-amino-5-hydroxymethyl-2-methylpyrimidine 5-phosphotransferase, EC 2.7.1.49
   Toxopyrimidine + ATP => 4-Amino-5-phosphomethyl-2-methylpyrimidine + ADP + H+  (cytosol)
   Genes: CDE37315.1

2. ATP:4-amino-2-methyl-5-phosphomethylpyrimidine phosphotransferase, EC 2.7.4.7
   ATP + H+ + 4-Amino-5-phosphomethyl-2-methylpyrimidine => ADP + 4-Amino-2-methyl-5-diphosphomethylpyrimidine  (cytosol)
   Genes: CDE37315.1

3. 2-methyl-4-amino-5-hydroxymethylpyrimidine-diphosphate:4-methyl-5-(2-phosphoethyl)-thiazole 2-methyl-4-aminopyridine-5-methenyltransferase, EC 2.5.1.3
   4-Methyl-5--2-phosphoethyl-thiazole + 4-Amino-2-methyl-5-diphosphomethylpyrimidine => Thiamine phosphate + PPi  (cytosol)
   Genes: CDE35739.1

4. ATP:thiamin-phosphate phosphotransferase, EC 2.7.4.16
   ATP + H+ + Thiamine phosphate => ADP + TPP  (cytosol)
   Genes: CDE36268.1

5. thiamine-phosphate diphosphorylase, EC 2.5.1.3
   2 H+ + 4-Amino-2-methyl-5-diphosphomethylpyrimidine + 2-(2-Carboxy-4-methylthiazol-5-yl)ethyl phosphate => CO2 + PPi + Thiamine phosphate  (cytosol)
   Genes: CDE35739.1

6. thiC (gene name), EC 4.1.99.17
   S-Adenosyl-L-methionine + AIR <=> CO + 5'-Deoxyadenosine + Formate + L-Methionine + H+ + 4-Amino-5-phosphomethyl-2-methylpyrimidine  (cytosol)
   Genes: CDE35078.1

7. ATP:thiamine diphosphotransferase, EC 2.7.6.2
   Thiamin + ATP => TPP + AMP + H+  (cytosol)
   Genes: CDE36765.1

8. 1-Deoxy-D-xylulose-5-phosphate pyruvate-lyase (carboxylating), EC 2.2.1.7
   Pyruvate + H+ + Glyceraldehyde3-phosphate => CO2 + 1-deoxy-D-xylulose5-phosphate  (cytosol)
   Genes: CDE37468.1 or CDE36635.1

9. ATP:4-methyl-5-(2-hydroxyethyl)-thiazole 2-phosphotransferase, EC 2.7.1.50
   4-Methyl-5--2-hydroxyethyl-thiazole + ATP => ADP + H+ + 4-Methyl-5--2-phosphoethyl-thiazole  (cytosol)
   Genes: CDE37181.1

10. 2-(2-carboxy-4-methylthiazol-5-yl)ethyl phosphate isomerase, EC 5.3.99.10
   (2R,5Z)-4-methyl-5-[2-(phosphonatooxy)ethylidene]-2,5-dihydro-1,3-thiazole-2-carboxylate => 2-(2-Carboxy-4-methylthiazol-5-yl)ethyl phosphate  (cytosol)
   Genes: CDE37128.1

Genes: CDE35739.1, CDE37315.1, CDE36765.1, CDE37468.1, CDE36635.1, CDE37181.1, CDE36268.1, CDE37128.1, CDE35078.1

Subsystem: Thiamine metabolism